1953021.0 (lanl/friendlyNets): Nitrogen metabolism
Organism: Selenomonadaceae bacterium UBA2829
3 reactions and 2 genes.
The model file names no subsystems; reactions are grouped by the subsystem or pathway that their identifiers have in BiGG, VMH, KEGG or MetaCyc, so a group may be only a fragment of its pathway.

reaction | equation | compartment | EC | gene rule | PMID
carbonate hydro-lyase (carbon-dioxide-forming) | H+ + H2CO3 ⇌ H2O + CO2 | cytosol | 4.2.1.1 | MCR5833980.1 | -
ammonia:ferricytochrome-c oxidoreductase | 6 Cytochrome c3+ + 2 H2O + NH3 ⇌ Nitrite + 6 Cytochrome c2+ + 8 H+ | cytosol | 1.7.2.2 | MCR5834302.1 | -
carbamate hydro-lyase | Carbamate + 2 H+ → CO2 + NH3 | cytosol | 3.5.1.110, 4.2.1.104 | - | -